One subsystem of ModelSeed_model_Methylomonas_koyamae (xinlia/BuildGEM), a genome-scale metabolic model of Methylomonas koyamae: 15 reactions and 16 genes.
The model file names no subsystems; reactions are grouped by the subsystem or pathway that their identifiers have in BiGG, VMH, KEGG or MetaCyc, so a group may be only a fragment of its pathway.

- NADH + H+ + Dihydrobiopterin ⇌ NAD + Tetrahydrobiopterin in the cytosol. 5,6,7,8-tetrahydrobiopterin:NAD+ oxidoreductase (EC 1.5.1.34, 1.6.99.7), encoded by MKFW12EY_RS19965.
- NADPH + H+ + Dihydrobiopterin ⇌ NADP + Tetrahydrobiopterin in the cytosol. 5,6,7,8-tetrahydrobiopterin:NADP+ oxidoreductase (EC 1.5.1.34), encoded by MKFW12EY_RS19965.
- L-Glutamine + Chorismate ⇌ L-Glutamate + ADC in the cytosol. chorismate:L-glutamine aminotransferase (EC 2.6.1.85), encoded by MKFW12EY_RS21075 or MKFW12EY_RS21075 or MKFW12EY_RS13335.
- ATP + L-Glutamate + Dihydropteroate → ADP + Phosphate + H+ + Dihydrofolate in the cytosol. 7,8-dihydropteroate:L-glutamate ligase (ADP-forming) (EC 6.3.2.17, 6.3.2.12), encoded by MKFW12EY_RS09335.
- ATP + L-Glutamate + Tetrahydrofolate → ADP + Phosphate + H+ + THF-L-glutamate in the cytosol. Tetrahydrofolate:L-glutamate gamma-ligase (ADP-forming) (EC 6.3.2.17), encoded by MKFW12EY_RS09335.
- ADC → Pyruvate + H+ + ABEE in the cytosol. 4-amino-4-deoxychorismate pyruvate-lyase (EC 4.1.3.38), encoded by MKFW12EY_RS15765.
- ABEE + 2-Amino-4-hydroxy-6-hydroxymethyl-7-8-dihydropteridinediphosphate → PPi + H+ + Dihydropteroate in the cytosol. 2-amino-4-hydroxy-6-hydroxymethyl-7,8-dihydropteridine-diphosphate:4-aminobenzoate 2-amino-4-hydroxydihydropteridine-6-methenyltransferase (EC 2.5.1.15), encoded by MKFW12EY_RS09075.
- ABEE + 6-hydroxymethyl dihydropterin ⇌ H2O + Dihydropteroate in the cytosol. 2-amino-4-hydroxy-6-hydroxymethyl-7,8-dihydropteridine:4-aminobenzoate 2-amino-4-hydroxydihydropteridine-6-methenyltransferase (EC 2.5.1.15), encoded by MKFW12EY_RS09075.
- H2O + GTP → Formamidopyrimidine nucleoside triphosphate in the cytosol. GTP 8,9-hydrolase (EC 3.5.4.16), encoded by MKFW12EY_RS15285.
- H2O + Formamidopyrimidine nucleoside triphosphate ⇌ Formate + H+ + 2,5-Diaminopyrimidine nucleoside triphosphate in the cytosol. formamidopyrimidine nucleoside triphosphate amidohydrolase (EC 3.5.4.16), encoded by MKFW12EY_RS15285.
- 2,5-Diaminopyrimidine nucleoside triphosphate ⇌ 2,5-Diamino-6-(5'-triphosphoryl-3',4'-trihydroxy-2'-oxopentyl)- amino-4-oxopyrimidine in the cytosol. 2,5-Diaminopyrimidine nucleoside triphosphate mutase (EC 3.5.4.16), encoded by MKFW12EY_RS15285.
- 2,5-Diamino-6-(5'-triphosphoryl-3',4'-trihydroxy-2'-oxopentyl)- amino-4-oxopyrimidine → H2O + 7,8-Dihydroneopterin 3'-triphosphate in the cytosol. 2-Amino-4-hydroxy-6-(erythro-1,2,3-trihydroxypropyl) dihydropteridine triphosphate hydrolase (EC 3.5.4.16), encoded by MKFW12EY_RS15285.
- 3 H2O + 7,8-Dihydroneopterin 3'-triphosphate → 3 Phosphate + 3 H+ + Dihydroneopterin in the cytosol. 2-Amino-4-hydroxy-6-(erythro-1,2,3-trihydroxypropyl) dihydropteridine triphosphate phosphohydrolase (alkaline optimum) (EC 3.1.3.1), encoded by MKFW12EY_RS09920 and MKFW12EY_RS17395 and MKFW12EY_RS04465 and MKFW12EY_RS11000 and MKFW12EY_RS17295 and MKFW12EY_RS09240.
- Dihydroneopterin ⇌ Glycolaldehyde + 6-hydroxymethyl dihydropterin in the cytosol. 2-amino-4-hydroxy-6-(D-erythro-1,2,3-trihydroxypropyl)-7,8-dihydropteridine glycolaldehyde-lyase (EC 4.1.2.25), encoded by MKFW12EY_RS02790.
- ATP + 6-hydroxymethyl dihydropterin → AMP + H+ + 2-Amino-4-hydroxy-6-hydroxymethyl-7-8-dihydropteridinediphosphate in the cytosol. ATP:2-amino-4-hydroxy-6-hydroxymethyl-7,8-dihydropteridine 6'-pyrophosphotransferase (EC 2.7.6.3), encoded by MKFW12EY_RS02785 and MKFW12EY_RS20970.

Subsystem: Folate biosynthesis